Clostridium_sp_M62 (aitorres2/Analysis-of-Metabolic-Interactions-in-a-Synthetic-Consortium-Including-Butyrogenic-Gut-Microbes): propanoyl-CoA degradation II
Organism: an organism or community that the file does not name
11 reactions and 3 genes.

- 3-Hydroxypropanoyl-CoA <=> H2O + Acrylyl-CoA in the cytosol. 3-Hydroxypropionyl-CoA hydro-lyase (EC 4.2.1.116), encoded by contig_34_82254_81502.
- H2O + 3-Hydroxypropanoyl-CoA => 2 H+ + CoA + Hydracrylic acid in the cytosol. rxn02260 (EC 3.1.2.4), encoded by contig_34_82245_81481.
- H2O + 3-Hydroxypropanoyl-CoA => 2 H+ + CoA + Hydracrylic acid in the cytosol. rxn02261 (EC 3.1.2.4), encoded by contig_34_82245_81481.
- H2O + 3-Hydroxyisobutyryl-CoA => 2 H+ + CoA + 3-Hydroxyisobutyrate in the cytosol. 3-Hydroxy-2-methylpropanoyl-CoA hydrolase (EC 3.1.2.4), encoded by contig_34_82245_81481.
- H2O + (S)-3-Hydroxyisobutyryl-CoA => H+ + CoA + 3-Hydroxyisobutyrate in the cytosol. (S)-3-Hydroxyisobutyryl-CoA hydrolase (EC 3.1.2.4), encoded by contig_34_82245_81481.
- H+ + O2 + strcoa => H2O2 + (2E)-Octadecenoyl-CoA in the cytosol. acyl-CoA oxidase (octadecanoyl-CoA), peroxisomal (EC 1.3.3.6), encoded by contig_26_28215_27127.
- O2 + Palmitoyl-CoA => H2O2 + (2E)-Hexadecenoyl-CoA in the cytosol. acyl-CoA oxidase (hexadecanoyl-CoA), peroxisomal (EC 1.3.3.6), encoded by contig_26_28215_27127.
- O2 + Myristoyl-CoA => H2O2 + (2E)-Tetradecenoyl-CoA in the cytosol. acyl-CoA oxidase (EC 1.3.3.6), encoded by contig_26_28215_27127.
- O2 + Lauroyl-CoA => H2O2 + (2E)-Dodecenoyl-CoA in the cytosol. acyl-CoA oxidase (dodecanoyl-CoA), peroxisomal (EC 1.3.3.6), encoded by contig_26_28215_27127.
- O2 + Decanoyl-CoA => H2O2 + (2E)-Decenoyl-CoA in the cytosol. acyl-CoA oxidase (decanoyl-CoA), peroxisomal (EC 1.3.3.6), encoded by contig_26_28215_27127.
- H2O + 3-Hydroxyisobutyryl-CoA => 2 H+ + CoA + (2R)-3-hydroxy-2-methylpropanoate in the cytosol. 3-Hydroxy-2-methylpropanoyl-CoA hydrolase (EC 3.1.2.4), encoded by contig_34_82245_81481.

Genes: contig_34_82254_81502, contig_34_82245_81481, contig_26_28215_27127